One subsystem of Roseburia intestinalis L1 82 (maitevs/proyecto_redes), a genome-scale metabolic model of Roseburia intestinalis: 3 reactions and 5 genes.
The model file names no subsystems; reactions are grouped by the subsystem or pathway that their identifiers have in BiGG, VMH, KEGG or MetaCyc, so a group may be only a fragment of its pathway.

1. Raffinose galactohydrolase, EC 3.2.1, 3.2.1.22
   H2O + Raffinose → D-Galactose + Sucrose  (cytosol)
   Genes: 536231_5_peg_1240 or 536231_5_peg_370 or 536231_5_peg_758

2. Galactokinase
   ATP-energy + D-Galactose → ADP + D-galactopyranose 1-phosphate + H+  (cytosol)
   Genes: 536231_5_peg_2807

3. Galactose-1-Phosphate Uridylyltransferase, EC 2.7.7.10, 2.7.7.64
   D-galactopyranose 1-phosphate + H+ + UTP ⇌ Diphosphate + UDP-D-galactose(2-)  (cytosol)
   Genes: 536231_5_peg_2806

Subsystem: Galactose metabolism